Pathway: Valine, leucine and isoleucine degradation - Streptomyces sp. 11-1-2
KEGG pathway strq00280
Organism: Streptomyces sp. 11-1-2 (Prokaryotes > Bacteria > Actinomycetota > Streptomyces)
Projected from a reference pathway through KEGG orthologs, so not all of it need apply to this organism.
Only part of this genome's gene assignments is listed here.
Class: Metabolism > Amino acid metabolism

[Reactions]
* L-Leucine <=> 4-Methyl-2-oxopentanoate. L-Leucine + 2-Oxoglutarate <=> 4-Methyl-2-oxopentanoate + L-Glutamate (R01090, EC 2.6.1.42). Catalysed by branched-chain amino acid aminotransferase: CGL27_38280.
* 4-Methyl-2-oxopentanoate + Thiamin diphosphate => 3-Methyl-1-hydroxybutyl-ThPP. 4-Methyl-2-oxopentanoate + Thiamin diphosphate <=> 3-Methyl-1-hydroxybutyl-ThPP + CO2 (R07601, EC 1.2.4.4). Catalysed by 2-oxoisovalerate dehydrogenase E1 component subunit alpha: pdhA (CGL27_24565).
* 3-Methyl-1-hydroxybutyl-ThPP + Enzyme N6-(lipoyl)lysine <=> [Dihydrolipoyllysine-residue (2-methylpropanoyl)transferase] S-(3-methylbutanoyl)dihydrolipoyllysine + Thiamin diphosphate (R07602, EC 1.2.4.4). Catalysed by 2-oxoisovalerate dehydrogenase E1 component subunit alpha: pdhA.
* Enzyme N6-(dihydrolipoyl)lysine => Enzyme N6-(lipoyl)lysine. Enzyme N6-(dihydrolipoyl)lysine + NAD+ <=> Enzyme N6-(lipoyl)lysine + NADH + H+ (R07618, EC 1.8.1.4). Catalysed by dihydrolipoyl dehydrogenase: lpdA (CGL27_14690), lpdA (CGL27_45030).
* Propanoyl-CoA => (S)-Methylmalonyl-CoA. ATP + Propanoyl-CoA + HCO3- <=> ADP + Orthophosphate + (S)-Methylmalonyl-CoA (R01859, EC 6.4.1.3). Catalysed by acetyl-CoA/propionyl-CoA/long-chain acyl-CoA carboxylase, biotin carboxylase, biotin carboxyl carrier protein: CGL27_19060.
* 3-Methyl-2-oxobutanoic acid + Thiamin diphosphate => 2-Methyl-1-hydroxypropyl-ThPP. 3-Methyl-2-oxobutanoic acid + Thiamin diphosphate <=> 2-Methyl-1-hydroxypropyl-ThPP + CO2 (R07599, EC 1.2.4.4). Catalysed by 2-oxoisovalerate dehydrogenase E1 component subunit alpha: pdhA.
* 2-Methyl-1-hydroxypropyl-ThPP + Enzyme N6-(lipoyl)lysine <=> [Dihydrolipoyllysine-residue (2-methylpropanoyl)transferase] S-(2-methylpropanoyl)dihydrolipoyllysine + Thiamin diphosphate (R07600, EC 1.2.4.4). Catalysed by 2-oxoisovalerate dehydrogenase E1 component subunit alpha: pdhA.
* (S)-3-Methyl-2-oxopentanoic acid + Thiamin diphosphate => 2-Methyl-1-hydroxybutyl-ThPP. (S)-3-Methyl-2-oxopentanoic acid + Thiamin diphosphate <=> 2-Methyl-1-hydroxybutyl-ThPP + CO2 (R07603, EC 1.2.4.4). Catalysed by 2-oxoisovalerate dehydrogenase E1 component subunit alpha: pdhA.
* Enzyme N6-(lipoyl)lysine + 2-Methyl-1-hydroxybutyl-ThPP => [Dihydrolipoyllysine-residue (2-methylpropanoyl)transferase] S-(2-methylbutanoyl)dihydrolipoyllysine + Thiamin diphosphate. 2-Methyl-1-hydroxybutyl-ThPP + Enzyme N6-(lipoyl)lysine <=> [Dihydrolipoyllysine-residue (2-methylpropanoyl)transferase] S-(2-methylbutanoyl)dihydrolipoyllysine + Thiamin diphosphate (R07604, EC 1.2.4.4). Catalysed by 2-oxoisovalerate dehydrogenase E1 component subunit alpha: pdhA.
* L-Valine <=> 3-Methyl-2-oxobutanoic acid. L-Valine + 2-Oxoglutarate <=> 3-Methyl-2-oxobutanoic acid + L-Glutamate (R01214, EC 2.6.1.42). Catalysed by branched-chain amino acid aminotransferase: CGL27_38280.
* 2-Methyl-3-oxopropanoate => Propanoyl-CoA. 2-Methyl-3-oxopropanoate + CoA + NAD+ <=> Propanoyl-CoA + CO2 + NADH + H+ (R00922, EC 1.2.1.27). Catalysed by malonate-semialdehyde dehydrogenase (acetylating) / methylmalonate-semialdehyde dehydrogenase: mmsA (CGL27_18245).
* L-Isoleucine <=> (S)-3-Methyl-2-oxopentanoic acid. L-Isoleucine + 2-Oxoglutarate <=> (S)-3-Methyl-2-oxopentanoic acid + L-Glutamate (R02199, EC 2.6.1.42). Catalysed by branched-chain amino acid aminotransferase: CGL27_38280.
* L-3-Aminoisobutanoate <=> (S)-Methylmalonate semialdehyde. L-3-Aminoisobutanoate + 2-Oxoglutarate <=> (S)-Methylmalonate semialdehyde + L-Glutamate (R04188, EC 2.6.1.22). Catalysed by 4-aminobutyrate aminotransferase / (S)-3-amino-2-methylpropionate transaminase / 5-aminovalerate transaminase: gabT (CGL27_33210).
